One subsystem of Sphingomonas_melonis_Fr1_SEED_model (roschlec/phdproject), a genome-scale metabolic model of Sphingomonas melonis FR1: 91 reactions and 93 genes.
The model file names no subsystems; reactions are grouped by the subsystem or pathway that their identifiers have in BiGG, VMH, KEGG or MetaCyc, so a group may be only a fragment of its pathway.

1. Transport of dicarboxylates extracellular, EC 2.A.56.-.-
   H+ [extracellular_0] + Fumarate [extracellular_0] ⇌ H+ [cytosol_0] + Fumarate [cytosol_0]
   Genes: fig|6666666.260993.peg.1617

2. hydrogenase (ubiquinone-8: 2 protons), EC 1.18.99.1
   2 H+ [cytosol_0] + H2 [cytosol_0] + Ubiquinone-8 [cytosol_0] → 2 H+ [extracellular_0] + Ubiquinol-8 [cytosol_0]
   Genes: unknown genes and fig|6666666.260993.peg.1514 and unknown genes

3. Transport of succinate extracellular, EC 2.A.56.-.-
   Succinate [extracellular_0] + H+ [extracellular_0] ⇌ Succinate [cytosol_0] + H+ [cytosol_0]
   Genes: fig|6666666.260993.peg.1617

4. Lead (Pb+2) ABC transporter
   H2O [cytosol_0] + ATP [cytosol_0] + Pb [cytosol_0] → ADP [cytosol_0] + Phosphate [cytosol_0] + H+ [cytosol_0] + Pb [extracellular_0]
   Genes: fig|6666666.260993.peg.1820 or fig|6666666.260993.peg.1839

5. oligopeptide transporting ATPase, EC 3.6.3.23, 3.A.1.5.-
   H2O [cytosol_0] + ATP [cytosol_0] + L-alanylglycine [extracellular_0] → ADP [cytosol_0] + Phosphate [cytosol_0] + H+ [cytosol_0] + L-alanylglycine [cytosol_0]
   Genes: fig|6666666.260993.peg.3656 or fig|6666666.260993.peg.472

6. Dipeptide transport via ABC system (ala-thr), EC 3.A.1.5.-
   H2O [cytosol_0] + ATP [cytosol_0] + ala-L-Thr-L [extracellular_0] → ADP [cytosol_0] + Phosphate [cytosol_0] + H+ [cytosol_0] + ala-L-Thr-L [cytosol_0]
   Genes: fig|6666666.260993.peg.3656 or fig|6666666.260993.peg.472

7. phosphate ABC transporter permease protein
   PPi [cytosol_0] + H+ [cytosol_0] → PPi [extracellular_0] + H+ [extracellular_0]
   Genes: fig|6666666.260993.peg.2748 or fig|6666666.260993.peg.3194

8. Dipeptide transport via ABC system (ala-glu), EC 3.A.1.5.-
   H2O [cytosol_0] + ATP [cytosol_0] + ala-L-glu-L [extracellular_0] → ADP [cytosol_0] + Phosphate [cytosol_0] + H+ [cytosol_0] + ala-L-glu-L [cytosol_0]
   Genes: fig|6666666.260993.peg.3656 or fig|6666666.260993.peg.472

9. salicin transport via PEP:Pyr PTS
   Phosphoenolpyruvate [cytosol_0] + Salicin [extracellular_0] ⇌ Pyruvate [cytosol_0] + Salicin-6P [cytosol_0]
   Genes: unknown gene and (fig|6666666.260993.peg.1629 or fig|6666666.260993.peg.2109) and unknown genes

10. D-glucosamine transport via PEP:Pyr PTS
   Phosphoenolpyruvate [cytosol_0] + GLUM [extracellular_0] ⇌ Pyruvate [cytosol_0] + D-Glucosamine phosphate [cytosol_0]
   Genes: unknown gene and (fig|6666666.260993.peg.1629 or fig|6666666.260993.peg.2109)

11. D-fructose transport via PEP:Pyr PTS
   Phosphoenolpyruvate [cytosol_0] + D-Fructose [extracellular_0] ⇌ Pyruvate [cytosol_0] + D-fructose-1-phosphate [cytosol_0]
   Genes: unknown gene and (fig|6666666.260993.peg.2109 or fig|6666666.260993.peg.1629) and unknown genes

12. mannitol transport via PEP:Pyr PTS
   Phosphoenolpyruvate [cytosol_0] + D-Mannitol [extracellular_0] ⇌ Pyruvate [cytosol_0] + D-mannitol-1-phosphate [cytosol_0]
   Genes: (fig|6666666.260993.peg.2109 or fig|6666666.260993.peg.1629) and unknown genes

13. maltose transport via PEP:Pyr PTS
   Phosphoenolpyruvate [cytosol_0] + Maltose [extracellular_0] ⇌ Pyruvate [cytosol_0] + maltose-6-phosphate [cytosol_0]
   Genes: (fig|6666666.260993.peg.2109 or fig|6666666.260993.peg.1629) and unknown genes

14. sucrose transport via PEP:Pyr PTS
   Phosphoenolpyruvate [cytosol_0] + Sucrose [extracellular_0] ⇌ Pyruvate [cytosol_0] + 6-Phosphosucrose [cytosol_0]
   Genes: (fig|6666666.260993.peg.1629 or fig|6666666.260993.peg.2109) and unknown genes

15. Galactitol transport via PEP:Pyr PTS
   Phosphoenolpyruvate [cytosol_0] + Dulcose [extracellular_0] ⇌ Pyruvate [cytosol_0] + Galactitol 1-phosphate [cytosol_0]
   Genes: unknown genes and (fig|6666666.260993.peg.1629 or fig|6666666.260993.peg.2109) and unknown genes

16. N-Acetyl-D-glucosamine transport via PEP:Pyr PTS
   Phosphoenolpyruvate [cytosol_0] + N-Acetyl-D-glucosamine [extracellular_0] ⇌ Pyruvate [cytosol_0] + N-Acetyl-D-glucosamine 6-phosphate [cytosol_0]
   Genes: unknown gene and fig|6666666.260993.peg.2108 and fig|6666666.260993.peg.2108 and (fig|6666666.260993.peg.2109 or fig|6666666.260993.peg.1629)

17. arbutin transport via PEP:Pyr PTS
   Phosphoenolpyruvate [cytosol_0] + Ursin [extracellular_0] ⇌ Pyruvate [cytosol_0] + Arbutin-6P [cytosol_0]
   Genes: unknown gene and (fig|6666666.260993.peg.1629 or fig|6666666.260993.peg.2109) and unknown genes

18. D-sorbitol transport via PEP:Pyr PTS
   Phosphoenolpyruvate [cytosol_0] + Sorbitol [extracellular_0] ⇌ Pyruvate [cytosol_0] + Sorbitol 6-phosphate [cytosol_0]
   Genes: unknown genes and (fig|6666666.260993.peg.1629 or fig|6666666.260993.peg.2109)

19. D-mannose transport via PEP:Pyr PTS
   Phosphoenolpyruvate [cytosol_0] + D-Mannose [extracellular_0] ⇌ Pyruvate [cytosol_0] + D-mannose-6-phosphate [cytosol_0]
   Genes: unknown genes and (fig|6666666.260993.peg.1629 or fig|6666666.260993.peg.2109) and unknown gene

20. D glucose transport via PEP Pyr PTS
   D-Glucose [extracellular_0] + Phosphoenolpyruvate [cytosol_0] ⇌ Pyruvate [cytosol_0] + D-glucose-6-phosphate [cytosol_0]
   Genes: (fig|6666666.260993.peg.2109 and unknown genes and (fig|6666666.260993.peg.2109 or fig|6666666.260993.peg.1629) and fig|6666666.260993.peg.2109 and unknown gene)

21. trehalose transport via PEP:Pyr PTS
   Phosphoenolpyruvate [cytosol_0] + TRHL [extracellular_0] ⇌ Pyruvate [cytosol_0] + Trehalose 6-phosphate [cytosol_0]
   Genes: unknown gene and (fig|6666666.260993.peg.2109 or fig|6666666.260993.peg.1629) and unknown genes

22. Cadmium translocating P type ATPase, EC 3.6.3.3, 3.6.3.46, 3.A.3.-.-
   H2O [cytosol_0] + ATP [cytosol_0] + Cd2+ [cytosol_0] → ADP [cytosol_0] + Phosphate [cytosol_0] + H+ [cytosol_0] + Cd2+ [extracellular_0]
   Genes: fig|6666666.260993.peg.1820 or fig|6666666.260993.peg.1839

23. cadminum transport out via antiport
   H+ [extracellular_0] + K+ [extracellular_0] + Cd2+ [cytosol_0] ⇌ H+ [cytosol_0] + K+ [cytosol_0] + Cd2+ [extracellular_0]
   Genes: fig|6666666.260993.peg.1861 or fig|6666666.260993.peg.2253 or fig|6666666.260993.peg.1821

24. Cob(1)alamin transport via ABC system, EC 3.6.3.33
   H2O [cytosol_0] + ATP [cytosol_0] + Cbl [extracellular_0] → ADP [cytosol_0] + Phosphate [cytosol_0] + H+ [cytosol_0] + Cbl [cytosol_0]
   Genes: (fig|6666666.260993.peg.664 or fig|6666666.260993.peg.2394) and (fig|6666666.260993.peg.2537 or fig|6666666.260993.peg.995) and (fig|6666666.260993.peg.2538 or fig|6666666.260993.peg.996) and unknown gene

25. H2Ot5
   H2O [cytosol_0] → H2O [extracellular_0]
   Genes: unknown gene

26. Naglutamate symport
   L-Glutamate [extracellular_0] + Na+ [extracellular_0] ⇌ L-Glutamate [cytosol_0] + Na+ [cytosol_0]
   Genes: fig|6666666.260993.peg.763 or fig|6666666.260993.peg.143 or fig|6666666.260993.peg.1189

27. GLUt2
   L-Glutamate [extracellular_0] + H+ [extracellular_0] ⇌ L-Glutamate [cytosol_0] + H+ [cytosol_0]
   Genes: fig|6666666.260993.peg.763

28. calcium transport in/out via proton antiporter, EC 2.A.19.-.-
   Ca2+ [cytosol_0] + H+ [extracellular_0] ⇌ Ca2+ [extracellular_0] + H+ [cytosol_0]
   Genes: fig|6666666.260993.peg.2715

29. NAD(P) transhydrogenase, EC 1.6.1.1
   NADH [cytosol_0] + NADP [cytosol_0] + 2 H+ [extracellular_0] ⇌ NAD [cytosol_0] + NADPH [cytosol_0] + 2 H+ [cytosol_0]
   Genes: fig|6666666.260993.peg.576 and (fig|6666666.260993.peg.578 or fig|6666666.260993.peg.577)

30. L-arabinose transport via proton symport
   H+ [extracellular_0] + L-Arabinose [extracellular_0] ⇌ H+ [cytosol_0] + L-Arabinose [cytosol_0]
   Genes: fig|6666666.260993.peg.1713

31. oligopeptide transporting ATPase, EC 3.6.3.23, 3.A.1.5.-
   H2O [cytosol_0] + ATP [cytosol_0] + Cys-Gly [extracellular_0] → ADP [cytosol_0] + Phosphate [cytosol_0] + H+ [cytosol_0] + Cys-Gly [cytosol_0]
   Genes: fig|6666666.260993.peg.3656 or fig|6666666.260993.peg.472

32. Ammonia transport via diffusion
   NH3 [extracellular_0] ⇌ NH3 [cytosol_0]
   Genes: fig|6666666.260993.peg.2282

33. iron (II) transport via ABC system
   H2O [cytosol_0] + ATP [cytosol_0] + Fe2+ [extracellular_0] → ADP [cytosol_0] + Phosphate [cytosol_0] + H+ [cytosol_0] + Fe2+ [cytosol_0]
   Genes: fig|6666666.260993.peg.967

34. NMN permease
   Nicotinamide ribonucleotide [extracellular_0] ⇌ Nicotinamide ribonucleotide [cytosol_0]
   Genes: fig|6666666.260993.peg.3840

35. oligopeptide transporting ATPase, EC 3.6.3.23, 3.A.1.5.-
   H2O [cytosol_0] + ATP [cytosol_0] + Gly-Met [extracellular_0] → ADP [cytosol_0] + Phosphate [cytosol_0] + H+ [cytosol_0] + Gly-Met [cytosol_0]
   Genes: fig|6666666.260993.peg.3656 or fig|6666666.260993.peg.472

36. phosphate transporting ATPase, EC 3.6.3.27, 3.A.1.7.-, 7.3.2.1
   H2O [cytosol_0] + ATP [cytosol_0] + Phosphate [extracellular_0] ⇌ ADP [cytosol_0] + 2 Phosphate [cytosol_0] + H+ [cytosol_0]
   Genes: fig|6666666.260993.peg.2929 and fig|6666666.260993.peg.2931 and fig|6666666.260993.peg.2928 and fig|6666666.260993.peg.2927

37. cytochrome oxidase bo3 (ubiquinol-8: 2.5 protons)
   0.5 O2 [cytosol_0] + 2.5 H+ [cytosol_0] + Ubiquinol-8 [cytosol_0] → H2O [cytosol_0] + 2.5 H+ [extracellular_0] + Ubiquinone-8 [cytosol_0]
   Genes: (fig|6666666.260993.peg.403 or fig|6666666.260993.peg.2769) or (fig|6666666.260993.peg.2767 or fig|6666666.260993.peg.405) or (fig|6666666.260993.peg.406 or fig|6666666.260993.peg.2766) or (fig|6666666.260993.peg.404 or fig|6666666.260993.peg.2349 or fig|6666666.260993.peg.2768) or (fig|6666666.260993.peg.1514 and fig|6666666.260993.peg.1513) or unknown genes and fig|6666666.260993.peg.2493 and unknown genes and fig|6666666.260993.peg.3822 and unknown gene and fig|6666666.260993.peg.3823 and unknown gene) or (fig|6666666.260993.peg.1516 and unknown genes and fig|6666666.260993.peg.1515)

38. Hexadecanoate transport via proton symport
   H+ [extracellular_0] + Palmitate [extracellular_0] ⇌ H+ [cytosol_0] + Palmitate [cytosol_0]
   Genes: fig|6666666.260993.peg.37

39. oligopeptide transporting ATPase, EC 3.6.3.23, 3.A.1.5.-
   H2O [cytosol_0] + ATP [cytosol_0] + ala-L-asp-L [extracellular_0] → ADP [cytosol_0] + Phosphate [cytosol_0] + H+ [cytosol_0] + ala-L-asp-L [cytosol_0]
   Genes: fig|6666666.260993.peg.3656 or fig|6666666.260993.peg.472

40. Gly-Phe ABC transporters, EC 3.A.1.5.-
   H2O [cytosol_0] + ATP [cytosol_0] + Gly-Phe [extracellular_0] → ADP [cytosol_0] + Phosphate [cytosol_0] + H+ [cytosol_0] + Gly-Phe [cytosol_0]
   Genes: fig|6666666.260993.peg.3656 or fig|6666666.260993.peg.472

41. D-xylose transport in via proton symport
   H+ [extracellular_0] + Xylose [extracellular_0] ⇌ H+ [cytosol_0] + Xylose [cytosol_0]
   Genes: fig|6666666.260993.peg.1713 or (fig|6666666.260993.peg.191 and unknown gene)

42. Gly-Cys ABC transporters, EC 3.A.1.5.-
   H2O [cytosol_0] + ATP [cytosol_0] + Gly-Cys [extracellular_0] → ADP [cytosol_0] + Phosphate [cytosol_0] + H+ [cytosol_0] + Gly-Cys [cytosol_0]
   Genes: fig|6666666.260993.peg.3656 or fig|6666666.260993.peg.472

43. D glucuronate transport via proton symport reversible, EC 2.A.1.14.-
   H+ [extracellular_0] + Glucuronate [extracellular_0] ⇌ H+ [cytosol_0] + Glucuronate [cytosol_0]
   Genes: fig|6666666.260993.peg.526 or fig|6666666.260993.peg.1957

44. NADH dehydrogenase (ubiquinone-8 & 3.5 protons), EC 1.6.5.3
   NADH [cytosol_0] + 4.5 H+ [cytosol_0] + Ubiquinone-8 [cytosol_0] ⇌ NAD [cytosol_0] + 3.5 H+ [extracellular_0] + Ubiquinol-8 [cytosol_0]
   Genes: fig|6666666.260993.peg.1049 and fig|6666666.260993.peg.1050 and fig|6666666.260993.peg.1062 and fig|6666666.260993.peg.1060 and fig|6666666.260993.peg.1055 and fig|6666666.260993.peg.931 and fig|6666666.260993.peg.1058 and fig|6666666.260993.peg.1048 and fig|6666666.260993.peg.1053 and fig|6666666.260993.peg.1051 and fig|6666666.260993.peg.1061 and fig|6666666.260993.peg.1059 and fig|6666666.260993.peg.1057 and fig|6666666.260993.peg.1054

45. oligopeptide transporting ATPase, EC 3.6.3.23, 3.A.1.5.-
   H2O [cytosol_0] + ATP [cytosol_0] + Gly-Gln [extracellular_0] → ADP [cytosol_0] + Phosphate [cytosol_0] + H+ [cytosol_0] + Gly-Gln [cytosol_0]
   Genes: fig|6666666.260993.peg.3656 or fig|6666666.260993.peg.472

46. ATP phosphohydrolase vitamin B12 importing, EC 3.6.3.33
   H2O [cytosol_0] + ATP [cytosol_0] + Vitamin B12r [extracellular_0] → ADP [cytosol_0] + Phosphate [cytosol_0] + H+ [cytosol_0] + Vitamin B12r [cytosol_0]
   Genes: (fig|6666666.260993.peg.2537 or fig|6666666.260993.peg.995) and (fig|6666666.260993.peg.2538 or fig|6666666.260993.peg.996) and unknown gene

47. D galacturonate transport via proton symport reversible, EC 2.A.1.14.-
   H+ [extracellular_0] + D-Galacturonate [extracellular_0] ⇌ H+ [cytosol_0] + D-Galacturonate [cytosol_0]
   Genes: fig|6666666.260993.peg.526 or fig|6666666.260993.peg.1957

48. D-galactose transport in via proton symport
   H+ [extracellular_0] + Galactose [extracellular_0] ⇌ H+ [cytosol_0] + Galactose [cytosol_0]
   Genes: fig|6666666.260993.peg.1713

49. K importing ATPase, EC 3.6.3.10, 3.6.3.12, 7.2.2.d
   H2O [cytosol_0] + ATP [cytosol_0] + K+ [extracellular_0] → ADP [cytosol_0] + Phosphate [cytosol_0] + H+ [cytosol_0] + K+ [cytosol_0]
   Genes: fig|6666666.260993.peg.2895 or fig|6666666.260993.peg.2894 or fig|6666666.260993.peg.2896

50. L-lactate reversible transport via proton symport
   H+ [extracellular_0] + L-Lactate [extracellular_0] ⇌ H+ [cytosol_0] + L-Lactate [cytosol_0]
   Genes: fig|6666666.260993.peg.2879

51. Arsenate transporter
   Arsenate [cytosol_0] → Arsenate [extracellular_0]
   Genes: fig|6666666.260993.peg.2308

52. Glycine betaine transport via ABC system, EC 3.A.1.12.-
   H2O [cytosol_0] + ATP [cytosol_0] + BET [extracellular_0] → ADP [cytosol_0] + Phosphate [cytosol_0] + H+ [cytosol_0] + BET [cytosol_0]
   Genes: fig|6666666.260993.peg.2629

53. Inorganic phosphate transporter, EC 2.A.20.-.-
   Phosphate [cytosol_0] + H+ [cytosol_0] → Phosphate [extracellular_0] + H+ [extracellular_0]
   Genes: fig|6666666.260993.peg.2748 or fig|6666666.260993.peg.3194

54. ZN2t4
   Zn2+ [cytosol_0] + H+ [extracellular_0] + K+ [extracellular_0] ⇌ Zn2+ [extracellular_0] + H+ [cytosol_0] + K+ [cytosol_0]
   Genes: fig|6666666.260993.peg.1821 or fig|6666666.260993.peg.2253 or fig|6666666.260993.peg.1861

55. Gly-Try ABC transporters, EC 3.A.1.5.-
   H2O [cytosol_0] + ATP [cytosol_0] + Gly-Tyr [extracellular_0] → ADP [cytosol_0] + Phosphate [cytosol_0] + H+ [cytosol_0] + Gly-Tyr [cytosol_0]
   Genes: fig|6666666.260993.peg.3656 or fig|6666666.260993.peg.472

56. ATP phosphohydrolase ferric ion transporting, EC 3.6.3.30, 7.2.2.e
   H2O [cytosol_0] + ATP [cytosol_0] + fe3 [extracellular_0] → ADP [cytosol_0] + Phosphate [cytosol_0] + H+ [cytosol_0] + fe3 [cytosol_0]
   Genes: unknown gene

57. Proton sodium antiport
   H+ [cytosol_0] + Na+ [extracellular_0] ⇌ H+ [extracellular_0] + Na+ [cytosol_0]
   Genes: (fig|6666666.260993.peg.991 or fig|6666666.260993.peg.193) or fig|6666666.260993.peg.3265 or (fig|6666666.260993.peg.3265 and unknown gene)

58. nonpolar amino acid transporting ATPase, EC 3.6.3.22
   H2O [cytosol_0] + ATP [cytosol_0] + L-Proline [extracellular_0] → ADP [cytosol_0] + Phosphate [cytosol_0] + H+ [cytosol_0] + L-Proline [cytosol_0]
   Genes: fig|6666666.260993.peg.2629

59. Tetradecanoate transport via proton symport
   H+ [extracellular_0] + Myristic acid [extracellular_0] ⇌ H+ [cytosol_0] + Myristic acid [cytosol_0]
   Genes: fig|6666666.260993.peg.37

60. manganese transport in via proton symport, EC 2.A.55.-.-
   Mn2+ [extracellular_0] + H+ [extracellular_0] → Mn2+ [cytosol_0] + H+ [cytosol_0]
   Genes: fig|6666666.260993.peg.1320 or fig|6666666.260993.peg.1466

61. cobalt transport in/out via permease (no H+)
   Co2+ [cytosol_0] ⇌ Co2+ [extracellular_0]
   Genes: fig|6666666.260993.peg.331 or fig|6666666.260993.peg.870

62. chlorideion transport out via diffusion
   Cl- [cytosol_0] ⇌ Cl- [extracellular_0]
   Genes: fig|6666666.260993.peg.2526 or fig|6666666.260993.peg.2757

63. Mercury (Hg+2) ABC transporter
   H2O [cytosol_0] + ATP [cytosol_0] + Hg2+ [cytosol_0] → ADP [cytosol_0] + Phosphate [cytosol_0] + H+ [cytosol_0] + Hg2+ [extracellular_0]
   Genes: fig|6666666.260993.peg.1820 or fig|6666666.260993.peg.1839

64. oligopeptide transporting ATPase, EC 3.6.3.23, 3.A.1.5.-
   H2O [cytosol_0] + ATP [cytosol_0] + Ala-Leu [extracellular_0] → ADP [cytosol_0] + Phosphate [cytosol_0] + H+ [cytosol_0] + Ala-Leu [cytosol_0]
   Genes: fig|6666666.260993.peg.3656 or fig|6666666.260993.peg.472

65. oligopeptide transporting ATPase, EC 3.6.3.23
   H2O [cytosol_0] + ATP [cytosol_0] + gly-asp-L [extracellular_0] → ADP [cytosol_0] + Phosphate [cytosol_0] + H+ [cytosol_0] + gly-asp-L [cytosol_0]
   Genes: fig|6666666.260993.peg.3656 or fig|6666666.260993.peg.472

66. cytochrome oxidase bd (menaquinol-8: 2 protons)
   0.5 O2 [cytosol_0] + 2 H+ [cytosol_0] + Menaquinol 8 [cytosol_0] → H2O [cytosol_0] + 2 H+ [extracellular_0] + Menaquinone 8 [cytosol_0]
   Genes: fig|6666666.260993.peg.3822 or (fig|6666666.260993.peg.2769 or fig|6666666.260993.peg.403) or fig|6666666.260993.peg.1514 or fig|6666666.260993.peg.3823 or (fig|6666666.260993.peg.405 or fig|6666666.260993.peg.2767) or fig|6666666.260993.peg.1513 or fig|6666666.260993.peg.2493 or (fig|6666666.260993.peg.2766 or fig|6666666.260993.peg.406) or (fig|6666666.260993.peg.404 or fig|6666666.260993.peg.2349 or fig|6666666.260993.peg.2768)

67. Dipeptide transport via ABC system (gly-pro-L), EC 3.A.1.5.-
   H2O [cytosol_0] + ATP [cytosol_0] + gly-pro-L [extracellular_0] → ADP [cytosol_0] + Phosphate [cytosol_0] + H+ [cytosol_0] + gly-pro-L [cytosol_0]
   Genes: fig|6666666.260993.peg.3656 or fig|6666666.260993.peg.472

68. sulfate transport in via proton symport, EC 2.A.53.-.-
   Sulfate [extracellular_0] + H+ [extracellular_0] ⇌ Sulfate [cytosol_0] + H+ [cytosol_0]
   Genes: fig|6666666.260993.peg.2490

69. cytochrome-c oxidase (H+/e- = 2), EC 1.9.3.1
   0.5 O2 [cytosol_0] + 6 H+ [cytosol_0] + 2 Cytochrome c2+ [cytosol_0] ⇌ H2O [cytosol_0] + 4 H+ [extracellular_0] + 2 Cytochrome c3+ [cytosol_0]
   Genes: unknown gene and (fig|6666666.260993.peg.3549 or fig|6666666.260993.peg.2064) and (fig|6666666.260993.peg.2614 or fig|6666666.260993.peg.3549) and (fig|6666666.260993.peg.3550 or fig|6666666.260993.peg.2065)

70. Gly-Leu ABC transporters, EC 3.A.1.5.-
   H2O [cytosol_0] + ATP [cytosol_0] + Gly-Leu [extracellular_0] → ADP [cytosol_0] + Phosphate [cytosol_0] + H+ [cytosol_0] + Gly-Leu [cytosol_0]
   Genes: fig|6666666.260993.peg.3656 or fig|6666666.260993.peg.472

71. O2 transport via diffusion
   O2 [extracellular_0] ⇌ O2 [cytosol_0]
   Genes: unknown gene

72. Vitamin ABC transport
   H2O [cytosol_0] + ATP [cytosol_0] + Vitamin B12 [extracellular_0] → ADP [cytosol_0] + Phosphate [cytosol_0] + H+ [cytosol_0] + Vitamin B12 [cytosol_0]
   Genes: (fig|6666666.260993.peg.2537 or fig|6666666.260993.peg.995) and (fig|6666666.260993.peg.2538 or fig|6666666.260993.peg.996) and unknown gene

73. Dipeptide transport via ABC system (gly-glu)
   H2O [cytosol_0] + ATP [cytosol_0] + gly-glu-L [extracellular_0] → ADP [cytosol_0] + Phosphate [cytosol_0] + H+ [cytosol_0] + gly-glu-L [cytosol_0]
   Genes: fig|6666666.260993.peg.3656 or fig|6666666.260993.peg.472

74. oligopeptide transporting ATPase, EC 3.6.3.23, 3.A.1.5.-
   H2O [cytosol_0] + ATP [cytosol_0] + Ala-Gln [extracellular_0] → ADP [cytosol_0] + Phosphate [cytosol_0] + H+ [cytosol_0] + Ala-Gln [cytosol_0]
   Genes: fig|6666666.260993.peg.3656 or fig|6666666.260993.peg.472

75. Dipeptide transport via ABC system (met-ala), EC 3.A.1.5.-
   H2O [cytosol_0] + ATP [cytosol_0] + met-L-ala-L [extracellular_0] → ADP [cytosol_0] + Phosphate [cytosol_0] + H+ [cytosol_0] + met-L-ala-L [cytosol_0]
   Genes: fig|6666666.260993.peg.3656 or fig|6666666.260993.peg.472

76. Dipeptide transport via ABC system (gly-asn), EC 3.A.1.5.-
   H2O [cytosol_0] + ATP [cytosol_0] + gly-asn-L [extracellular_0] → ADP [cytosol_0] + Phosphate [cytosol_0] + H+ [cytosol_0] + gly-asn-L [cytosol_0]
   Genes: fig|6666666.260993.peg.3656 or fig|6666666.260993.peg.472

77. Octadecanoate transport via proton symport
   H+ [extracellular_0] + ocdca [extracellular_0] ⇌ H+ [cytosol_0] + ocdca [cytosol_0]
   Genes: fig|6666666.260993.peg.37

78. Potassium uptake, EC 1.A.1.-.-
   K+ [extracellular_0] ⇌ K+ [cytosol_0]
   Genes: fig|6666666.260993.peg.2413 or fig|6666666.260993.peg.1399

79. oligopeptide transporting ATPase, EC 3.6.3.23, 3.A.1.5.-
   H2O [cytosol_0] + ATP [cytosol_0] + Ala-His [extracellular_0] → ADP [cytosol_0] + Phosphate [cytosol_0] + H+ [cytosol_0] + Ala-His [cytosol_0]
   Genes: fig|6666666.260993.peg.3656 or fig|6666666.260993.peg.472

80. PHEt6, EC 2.A.3.1.-
   L-Phenylalanine [extracellular_0] + H+ [extracellular_0] ⇌ L-Phenylalanine [cytosol_0] + H+ [cytosol_0]
   Genes: unknown gene and fig|6666666.260993.peg.3829

81. Maltose permease MAL31, EC 2.A.56.-.-
   H+ [extracellular_0] + L-Malate [extracellular_0] ⇌ H+ [cytosol_0] + L-Malate [cytosol_0]
   Genes: fig|6666666.260993.peg.1617

82. CO2 transporter via diffusion
   CO2 [extracellular_0] ⇌ CO2 [cytosol_0]
   Genes: unknown gene

83. M-diaminopimelic acid ABC transport, EC 7.4.2.-
   H2O [cytosol_0] + ATP [cytosol_0] + meso-2,6-Diaminopimelate [extracellular_0] → H+ [cytosol_0] + meso-2,6-Diaminopimelate [cytosol_0] + ADP [cytosol_0] + Phosphate [cytosol_0]
   Genes: unknown gene

84. spermidine transport via ABC system, EC 3.6.3.31
   H2O [cytosol_0] + Spermidine [extracellular_0] + ATP [cytosol_0] → H+ [cytosol_0] + Spermidine [cytosol_0] + ADP [cytosol_0] + Phosphate [cytosol_0]
   Genes: unknown gene

85. ATP phosphohydrolase polar amino acid importing, EC 3.6.3.21
   H2O [cytosol_0] + L-Lysine [extracellular_0] + ATP [cytosol_0] → H+ [cytosol_0] + L-Lysine [cytosol_0] + Phosphate [cytosol_0] + ADP [cytosol_0]
   Genes: unknown gene

86. Menaquinone transport
   Menaquinone 7 [extracellular_0] → Menaquinone 7 [cytosol_0]
   Genes: unknown gene

87. Trimetaphosphate transport in via proton symport
   H+ [extracellular_0] + Thiamine phosphate [extracellular_0] → Thiamine phosphate [cytosol_0] + H+ [cytosol_0]
   Genes: unknown gene

88. Copper transport via ABC system
   H2O [cytosol_0] + ATP [cytosol_0] + Cu2+ [extracellular_0] → ADP [cytosol_0] + Phosphate [cytosol_0] + Cu2+ [cytosol_0] + H+ [cytosol_0]
   Genes: fig|6666666.260993.peg.1820 or fig|6666666.260993.peg.1839

89. Copper transporting ATPase, EC 3.6.3.-, 3.6.3.4, 3.A.3.-.-
   H2O [cytosol_0] + ATP [cytosol_0] + Cu2+ [cytosol_0] → ADP [cytosol_0] + Phosphate [cytosol_0] + Cu2+ [extracellular_0] + H+ [cytosol_0]
   Genes: fig|6666666.260993.peg.1839 or fig|6666666.260993.peg.1820

90. Mg2 importing ATPase, EC 3.6.3.2, 7.2.2.m
   H2O [cytosol_0] + ATP [cytosol_0] + Mg [extracellular_0] → ADP [cytosol_0] + Phosphate [cytosol_0] + H+ [cytosol_0] + Mg [cytosol_0]
   Genes: unknown gene

91. magnesium transport in/out via permease (no H+), EC 1.A.35.-.-
   Mg [cytosol_0] ⇌ Mg [extracellular_0]
   Genes: fig|6666666.260993.peg.2608 or (fig|6666666.260993.peg.870 or fig|6666666.260993.peg.331)

Subsystem: Transport